Pyrimidine metabolism in Isosphaera pallida (strain ATCC 43644 / DSM 9630 / IS1B)
Subsystem of Path2Models BMID000000140640, a genome-scale metabolic model of Isosphaera pallida (strain ATCC 43644 / DSM 9630 / IS1B). It holds 57 reactions and 59 genes.
The model assigns no subsystems; reactions are grouped by the KEGG pathway of their KEGG reaction, so a group may be only a fragment of its pathway. Arrows are two-way because the pipeline did not curate directions.

1. ATP:UMP phosphotransferase (MNXR56029_i), EC 2.7.4.14, 2.7.4.22, 2.7.4.25, 2.7.4.4
   UDP + ADP <-> ATP + UMP(2-)  (intracellular)
   Genes: Isop_1596 or Isop_0630 or MetaCyc_GI5T_414_MONOMER or MetaCyc_GI5T_415_MONOMER or MetaCyc_GI5T_638_MONOMER or MetaCyc_GI5T_3589_MONOMER or MetaCyc_GI5T_1616_MONOMER
   KEGG R00158

2. UMP:diphosphate phospho-alpha-D-ribosyltransferase (MNXR56037_i), EC 2.4.2.9
   uracil + 5-phosphoribosyl diphosphate <-> diphosphate(3-) + UMP(2-)  (intracellular)
   Genes: Isop_1215 or Isop_1494 or MetaCyc_GI5T_1229_MONOMER or MetaCyc_GI5T_1512_MONOMER
   KEGG R00966

3. Orotidine-5'-phosphate:diphosphate phospho-alpha-D-ribosyl-transferase (MNXR55810_i), EC 2.4.2.10
   orotate + 5-phosphoribosyl diphosphate <-> diphosphate(3-) + orotidine 5'-phosphate(3-)  (intracellular)
   Genes: Isop_2956 or MetaCyc_GI5T_3000_MONOMER
   KEGG R01870

4. orotidine-5'-phosphate carboxy-lyase (UMP-forming) (MNXR3967_i), EC 4.1.1.23
   H(+) + orotidine 5'-phosphate(3-) <-> CO(2) + UMP(2-)  (intracellular)
   Genes: Isop_1802 or MetaCyc_GI5T_1831_MONOMER
   KEGG R00965

5. Uridine 5'-monophosphate phosphohydrolase (MNXR3875_i), EC 3.1.3.1, 3.1.3.2, 3.1.3.25, 3.1.3.31, 3.1.3.5, 3.1.4.16
   H2O + UMP(2-) <-> uridine + phosphate  (intracellular)
   Genes: Isop_0013 or Isop_3030
   KEGG R00963

6. Cytidine aminohydrolase (MNXR1374_i), EC 3.5.4.5
   H(+) + H2O + cytidine <-> NH4(+) + uridine  (intracellular)
   Genes: Isop_1044 or MetaCyc_GI5T_1056_MONOMER
   KEGG R01878

7. UTP:ammonia ligase (ADP-forming) (MNXR1317_i), EC 6.3.4.2
   2 H(+) + CTP(3-) + ADP + phosphate <-> UTP (3-) + NH4(+) + ATP  (intracellular)
   Genes: Isop_1555
   KEGG R00571

8. Deoxycytidine aminohydrolase (MNXR1478_i), EC 3.5.4.14, 3.5.4.5
   H(+) + H2O + 2'-deoxycytidine <-> NH4(+) + 2'-deoxyuridine  (intracellular)
   Genes: Isop_1044
   KEGG R02485

9. deoxyuridine:orthophosphate 2-deoxy-D-ribosyltransferase (MNXR1813_i), EC 2.4.2.1, 2.4.2.2, 2.4.2.23, 2.4.2.4
   2'-deoxyuridine + phosphate <-> uracil + 2-deoxy-alpha-D-ribose 1-phosphate(2-)  (intracellular)
   Genes: Isop_0275 or Isop_1489
   KEGG R02484

10. thymidine:phosphate deoxy-alpha-D-ribosyltransferase (MNXR5093_i), EC 2.4.2.2, 2.4.2.4
   thymidine + phosphate <-> thymine + 2-deoxy-alpha-D-ribose 1-phosphate(2-)  (intracellular)
   Genes: MetaCyc_GI5T_3044_MONOMER
   KEGG R01570

11. uracil hydro-lyase (adding D-ribose 5-phosphate;pseudouridine-5'-phosphate-forming) (MNXR56054_i), EC 3.2.-.-, 4.2.1.70
   H2O + pseudouridine 5'-phosphate(2-) <-> uracil + D-ribose 5-phosphate  (intracellular)
   Genes: Isop_0436
   KEGG R01055

12. Cytosine aminohydrolase (MNXR1306_i), EC 3.5.4.1
   H(+) + H2O + cytosine <-> NH4(+) + uracil  (intracellular)
   KEGG R00974

13. dCTP aminohydrolase (MNXR1475_i), EC 3.5.4.13, 3.5.4.14
   H(+) + H2O + dCTP(3-) <-> NH4(+) + dUTP(3-)  (intracellular)
   KEGG R02325

14. ATP:dUDP phosphotransferase (MNXR55763_i), EC 2.7.4.6
   H(+) + ATP + dUDP <-> dUTP(3-) + ADP  (intracellular)
   Genes: Isop_1641
   KEGG R02331

15. dUTP nucleotidohydrolase (MNXR1816_i), EC 3.6.1.19, 3.6.1.23
   H2O + dUTP(3-) <-> H(+) + diphosphate(3-) + dUMP  (intracellular)
   Genes: Isop_3422
   KEGG R02100

16. ATP:dUMP phosphotransferase (MNXR56041_i), EC 2.7.4.14, 2.7.4.22, 2.7.4.25, 2.7.4.4, 2.7.4.9, 2.7.4.-
   dUDP + ADP <-> dUMP + ATP  (intracellular)
   Genes: Isop_0906
   KEGG R02098

17. 5,10-Methylenetetrahydrofolate:dUMP C-methyltransferase (MNXR5095_i), EC 2.1.1.45
   (6R)-5,10-methylenetetrahydrofolate + dUMP <-> dTMP + dihydrofolate(2-)  (intracellular)
   Genes: Isop_2207 or MetaCyc_GI5T_2243_MONOMER
   KEGG R02101

18. ATP:dTMP phosphotransferase (MNXR55303_i), EC 2.7.4.12, 2.7.4.9
   dTDP + ADP <-> dTMP + ATP  (intracellular)
   Genes: Isop_0906 or MetaCyc_GI5T_916_MONOMER
   KEGG R02094

19. Thymidylate 5'-phosphohydrolase (MNXR3878_i), EC 3.1.3.35, 3.1.3.5
   H2O + dTMP <-> thymidine + phosphate  (intracellular)
   Genes: Isop_0013 or Isop_3030
   KEGG R01569

20. ATP:thymidine 5'-phosphotransferase (MNXR5091_i), EC 2.7.1.21
   H(+) + dTMP + ADP <-> ATP + thymidine  (intracellular)
   KEGG R01567

21. UTP:RNA uridylyltransferase (MNXR59158_i), EC 2.7.7.48, 2.7.7.52, 2.7.7.6
   diphosphate(3-) + A 3'-phosphopolynucleotide <-> UTP (3-) + A 3'-phosphopolynucleotide  (intracellular)
   Genes: Isop_0105 or Isop_1658 or Isop_2104 or Isop_3471
   KEGG R00443

22. polyribonucleotide:phosphate uridylyltransferase (MNXR59153_i), EC 2.7.7.8
   UDP + A 3'-phosphopolynucleotide <-> A 3'-phosphopolynucleotide + phosphate  (intracellular)
   Genes: Isop_3480
   KEGG R00438

23. CTP:RNA cytidylyltransferase (DNA-directed) (MNXR59157_i), EC 2.7.7.48, 2.7.7.6
   A 3'-phosphopolynucleotide + CTP(3-) <-> diphosphate(3-) + A 3'-phosphopolynucleotide  (intracellular)
   Genes: Isop_0105 or Isop_1658 or Isop_2104 or Isop_3471
   KEGG R00442

24. polyribonucleotide:phosphate cytidylyltransferase (MNXR59155_i), EC 2.7.7.8
   CDP + A 3'-phosphopolynucleotide <-> A 3'-phosphopolynucleotide + phosphate  (intracellular)
   Genes: Isop_3480
   KEGG R00440

25. Deoxycytidine triphosphate:DNA deoxynucleotidyltransferase (DNA-directed) (MNXR14584_i), EC 2.7.7.7
   diphosphate(3-) + DNA <-> dCTP(3-) + DNA  (intracellular)
   Genes: Isop_0907 or Isop_1265 or Isop_1325 or Isop_1922 or Isop_2145 or Isop_2992
   KEGG R00377

26. ATP:dCDP phosphotransferase (MNXR55764_i), EC 2.7.4.6
   H(+) + ATP + dCDP <-> dCTP(3-) + ADP  (intracellular)
   Genes: Isop_1641 or MetaCyc_GI5T_1663_MONOMER
   KEGG R02326

27. deoxythymidine triphosphate:DNA deoxynucleotidyltransferase (DNA-directed) (MNXR14585_i), EC 2.7.7.7
   diphosphate(3-) + DNA <-> dTTP(3-) + DNA  (intracellular)
   Genes: Isop_0907 or Isop_1265 or Isop_1325 or Isop_1922 or Isop_2145 or Isop_2992
   KEGG R00378

28. ATP:dTDP phosphotransferase (MNXR55761_i), EC 2.7.4.6
   H(+) + dTDP + ATP <-> dTTP(3-) + ADP  (intracellular)
   Genes: Isop_1641 or MetaCyc_GI5T_1663_MONOMER
   KEGG R02093

29. Uridine triphosphate pyrophosphohydrolase (MNXR3903_i), EC 3.1.3.31, 3.1.4.1, 3.6.1.19, 3.6.1.23, 3.6.1.8, 3.6.1.9
   H(+) + diphosphate(3-) + UMP(2-) <-> UTP (3-) + H2O  (intracellular)
   Genes: Isop_3422
   KEGG R00662

30. ATP:UDP phosphotransferase (MNXR55759_i), EC 2.7.4.6
   H(+) + UDP + ATP <-> UTP (3-) + ADP  (intracellular)
   Genes: Isop_1641 or MetaCyc_GI5T_1663_MONOMER
   KEGG R00156

31. UTP:L-glutamine amido-ligase (ADP-forming) (MNXR32700_i), EC 6.3.4.2
   2 H(+) + CTP(3-) + ADP + L-glutamate + phosphate <-> UTP (3-) + H2O + ATP + L-glutamine zwitterion  (intracellular)
   Genes: Isop_1555 or MetaCyc_GI5T_1573_MONOMER
   KEGG R00573

32. hydrogen-carbonate:L-glutamine amido-ligase (ADP-forming, carbamate-phosphorylating) (MNXR33037_i), EC 6.3.5.5
   H2O + 2 ATP + L-glutamine zwitterion + bicarbonate <-> 2 H(+) + carbamoyl phosphate(2-) + 2 ADP + L-glutamate + phosphate  (intracellular)
   Genes: Isop_0006 or Isop_3353 or MetaCyc_GI5T_6_MONOMER or MetaCyc_GI5T_3406_MONOMER
   KEGG R00575

33. carbamoyl-phosphate:L-aspartate carbamoyltransferase (MNXR856_i), EC 2.1.3.2
   H(+) + N-carbamoyl-L-aspartate(2-) + phosphate <-> carbamoyl phosphate(2-) + L-aspartate(1-)  (intracellular)
   Genes: Isop_1493 or MetaCyc_GI5T_1511_MONOMER
   KEGG R01397

34. UTP phosphohydrolase (MNXR55756_i), EC 3.1.3.31, 3.1.3.8, 3.6.1.15, 3.6.1.28, 3.6.1.3, 3.6.1.39, 3.6.1.5, 3.6.1.6, 3.6.1.9, 3.6.3.44, 3.6.4.1, 3.6.4.12, 3.6.4.13, 3.6.4.2, 3.6.4.8, 3.6.4.9
   H(+) + H(+) + UDP + phosphate <-> UTP (3-) + H2O  (intracellular)
   KEGG R00159

35. Uridine:phosphate alpha-D-ribosyltransferase (MNXR4548_i), EC 2.4.2.2, 2.4.2.3
   uridine + phosphate <-> uracil + alpha-D-ribose 1-phosphate(2-)  (intracellular)
   KEGG R01876

36. Cytidine:orthophosphate alpha-D-ribosyltransferase (MNXR4547_i), EC 2.4.2.2
   cytidine + phosphate <-> alpha-D-ribose 1-phosphate(2-) + cytosine  (intracellular)
   Genes: Isop_2999
   KEGG R02296

37. Cytidine ribohydrolase (MNXR57736_i), EC 3.2.2.1, 3.2.2.3, 3.2.2.8
   H2O + cytidine <-> beta-D-ribose + cytosine  (intracellular)
   Genes: Isop_2999
   KEGG R02137

38. GTP:uridine 5'-phosphotransferase (MNXR56043_i), EC 2.7.1.48
   H(+) + uridine + GTP <-> H(+) + GDP(2-) + UMP(2-)  (intracellular)
   KEGG R00968

39. GTP:cytidine 5'-phosphotransferase (MNXR55181_i), EC 2.7.1.-, 2.7.1.48
   H(+) + cytidine + GTP <-> H(+) + GDP(2-) + CMP  (intracellular)
   KEGG R00517

40. ATP:uridine 5'-phosphotransferase (MNXR5306_i), EC 2.7.1.48
   H(+) + ADP + UMP(2-) <-> uridine + ATP  (intracellular)
   KEGG R00964

41. UDP phosphohydrolase (MNXR55754_i), EC 3.1.3.31, 3.6.1.15, 3.6.1.22, 3.6.1.42, 3.6.1.5, 3.6.1.6, 3.6.1.9, 3.6.4.9
   UDP + H2O <-> H(+) + UMP(2-) + phosphate  (intracellular)
   KEGG R00155

42. (S)-dihydroorotate:fumarate oxidoreductase (MNXR9364_i), EC 1.3.98.1
   orotate + succinate(2-) <-> (S)-dihydroorotate + fumarate(2-)  (intracellular)
   Genes: Isop_3090 or MetaCyc_GI5T_3139_MONOMER
   KEGG R01867

43. (S)-dihydroorotate amidohydrolase (MNXR1576_i), EC 3.5.2.3
   H2O + (S)-dihydroorotate <-> H(+) + N-carbamoyl-L-aspartate(2-)  (intracellular)
   Genes: Isop_1492 or MetaCyc_GI5T_1510_MONOMER
   KEGG R01993

44. (S)-dihydroorotate:quinone oxidoreductase (MNXR59294_i), EC 1.3.5.2
   orotate + a quinol <-> a quinone + (S)-dihydroorotate  (intracellular)
   Genes: Isop_3090
   KEGG R01868

45. (S)-dihydroorotate:NAD+ oxidoreductase (MNXR5700_i), EC 1.3.1.14, 1.3.3.2, 1.3.99.11
   H(+) + NADH(2-) + orotate <-> (S)-dihydroorotate + NAD(+)  (intracellular)
   Genes: Isop_3090 or MetaCyc_GI5T_2792_MONOMER
   KEGG R01869

46. Cytidine-5'-monophosphate phosphohydrolase (MNXR3877_i), EC 3.1.3.1, 3.1.3.2, 3.1.3.5
   H2O + CMP <-> cytidine + phosphate  (intracellular)
   Genes: Isop_0013 or Isop_3030
   KEGG R00511

47. ATP:cytidine 5'-phosphotransferase (MNXR1376_i), EC 2.7.1.-, 2.7.1.48, 2.7.1.76
   H(+) + CMP + ADP <-> ATP + cytidine  (intracellular)
   KEGG R00513

48. 2'-Deoxyuridine 5'-diphosphate:oxidized-thioredoxin 2'-oxidoreductase (MNXR55892_i), EC 1.17.4.1
   thioredoxin + UDP <-> thioredoxin disulfide + H2O + dUDP  (intracellular)
   Genes: Isop_1592 or MetaCyc_GI5T_1612_MONOMER
   KEGG R02018

49. NADPH:oxidized-thioredoxin oxidoreductase (MNXR5117_i), EC 1.6.4.5, 1.8.1.9
   H(+) + thioredoxin disulfide + NADPH <-> thioredoxin + NADP(+)  (intracellular)
   Genes: Isop_0020 or MetaCyc_GI5T_20_MONOMER
   KEGG R02016

50. 2'-Deoxycytidine diphosphate:oxidized-thioredoxin 2'-oxidoreductase (MNXR55890_i), EC 1.17.4.1
   thioredoxin + CDP <-> thioredoxin disulfide + H2O + dCDP  (intracellular)
   Genes: Isop_1592
   KEGG R02024

51. ATP:dCMP phosphotransferase (MNXR55188_i), EC 2.7.4.14, 2.7.4.25, 2.7.4.-
   dCDP + ADP <-> dCMP(2-) + ATP  (intracellular)
   Genes: Isop_0630 or MetaCyc_GI5T_638_MONOMER
   KEGG R01665

52. 2'-Deoxycytidine 5'-monophosphate phosphohydrolase (MNXR3876_i), EC 3.1.3.-, 3.1.3.5
   H2O + dCMP(2-) <-> 2'-deoxycytidine + phosphate  (intracellular)
   Genes: Isop_0013 or Isop_3030
   KEGG R01664

53. dCDP nucleotidohydrolase (MNXR55753_i), EC 3.6.1.12, 3.6.1.15, 3.6.1.19, 3.6.1.6, 3.6.1.9
   H2O + dCDP <-> H(+) + dCMP(2-) + phosphate  (intracellular)
   Genes: Isop_0630
   KEGG R01667

54. ATP:CDP phosphotransferase (MNXR55760_i), EC 2.7.4.3, 2.7.4.6
   H(+) + CDP + ATP <-> CTP(3-) + ADP  (intracellular)
   Genes: Isop_1641 or MetaCyc_GI5T_1663_MONOMER
   KEGG R00570

55. CTP phosphohydrolase (MNXR55788_i), EC 3.1.3.2, 3.1.3.8, 3.1.4.16, 3.1.4.37, 3.6.1.15, 3.6.1.28, 3.6.1.3, 3.6.1.5, 3.6.1.6, 3.6.1.9, 3.6.3.44, 3.6.4.1, 3.6.4.12, 3.6.4.13, 3.6.4.2, 3.6.4.8, 3.6.4.9
   H2O + CTP(3-) <-> H(+) + CDP + phosphate  (intracellular)
   KEGG R00569

56. ATP:CMP phosphotransferase (MNXR55182_i), EC 2.7.4.14, 2.7.4.25, 2.7.4.3
   CDP + ADP <-> ATP + CMP  (intracellular)
   Genes: Isop_0630 or MetaCyc_GI5T_638_MONOMER
   KEGG R00512

57. CDP phosphohydrolase (MNXR59079_i), EC 3.1.3.2, 3.1.3.31, 3.1.4.16, 3.1.4.37, 3.6.1.15, 3.6.1.5, 3.6.1.6, 3.6.1.9, 3.6.4.9
   H2O + CDP <-> H(+) + CMP + phosphate  (intracellular)
   KEGG R00514